AGORA2 Enterococcus faecalis ATCC 27275: Drug metabolism
Organism: Enterococcus faecalis ATCC 27275
6 reactions and 7 genes.

1. Alkaline Phosphatase (Fostamatinib) (ALKP_R788)
   O2 + R788 (Fostamatinib) → CO2 + H+ + phosphate + R406  (cytosol)
   Genes: 1158675.3.2567.peg

2. Chloramphenicol Microbiota nitroreduction (CAP_NR)
   Chloramphenicol + H+ + NADPH ⇌ H2O + NADP+ + Nitrosochloramphenicol  (cytosol)
   Genes: 1158675.3.339.peg

3. Clonazepam Microbiota nitroreduction (CZP_NR)
   Clonazepam + 3 H+ + 3 NADPH ⇌ 7-Aminoclonazepam + 2 H2O + 3 NADP+  (cytosol)
   Genes: 1158675.3.339.peg

4. Cytidine Deaminase (Gemcitabine) (DFDCYTDD)
   Gemcitabine + H2O + H+ → 2,2-Difluorodeoxyuridine + Ammonium  (cytosol)
   Genes: 1158675.3.173.peg

5. Cytosine Deaminase (5-Fluorocytosine) (FCSND)
   5-Fluorocytosine + H2O + H+ → 5-Fluorouracil + Ammonium  (cytosol)
   Genes: 1158675.3.315.peg or 1158675.3.327.peg or 1158675.3.994.peg or 1158675.3.995.peg

6. Nitrazepam Microbiota nitroreduction (NZP_NR)
   3 H+ + 3 NADPH + Nitrazepam, Benzalin, Neozepam ⇌ 7-Amino Nitrozepam + 2 H2O + 3 NADP+  (cytosol)
   Genes: 1158675.3.339.peg

Genes: 1158675.3.2567.peg, 1158675.3.339.peg, 1158675.3.173.peg, 1158675.3.315.peg, 1158675.3.327.peg, 1158675.3.994.peg, 1158675.3.995.peg